Arthrobacter_CORRECTED (javiersolerasanchez/TFG_MicrobialCommunity): Fatty acid elongation
Organism: an organism or community that the file does not name
20 reactions and 13 genes.
The model file names no subsystems; reactions are grouped by the subsystem or pathway that their identifiers have in BiGG, VMH, KEGG or MetaCyc, so a group may be only a fragment of its pathway.

- (S)-3-Hydroxyhexadecanoyl-CoA <-> H2O + (2E)-Hexadecenoyl-CoA in the cytosol_0. (S)-3-Hydroxyhexadecanoyl-CoA hydro-lyase (EC 4.2.1.17, 4.2.1.74), encoded by kb|g.684.peg.2430 or kb|g.684.peg.964 or kb|g.684.peg.4055 or kb|g.684.peg.648 or kb|g.684.peg.2819.
- (S)-3-Hydroxyacyl-CoA [cytosol] <-> H2O [cytosol_0] + trans-2-Enoyl-CoA [cytosol]. Reaction Added from: gene association: original name:(3S)-3-Hydroxyacyl-CoA hydro-lyase added from:Arthrobacter_aurescens_TC1_SEED_model (EC 4.2.1.-, 4.2.1.134, 4.2.1.17), no gene assigned.
- Acetyl-CoA + Butyryl-CoA <-> CoA + 3-Oxohexanoyl-CoA in the cytosol_0. Acetyl-CoA:acetyl-CoA C-acetyltransferase (EC 2.3.1.16, 2.3.1.9), encoded by kb|g.684.peg.518 or kb|g.684.peg.1844 or kb|g.684.peg.370 or kb|g.684.peg.2780 or kb|g.684.peg.3598 or kb|g.684.peg.2924 or kb|g.684.peg.1481.
- NAD + (S)-Hydroxyhexanoyl-CoA <-> NADH + H+ + 3-Oxohexanoyl-CoA in the cytosol_0. (S)-Hydroxyhexanoyl-CoA:NAD+ oxidoreductase (EC 1.1.1.211, 1.1.1.35), encoded by () and (kb|g.684.peg.673 or kb|g.684.peg.964).
- Acetyl-CoA + Lauroyl-CoA <-> CoA + 3-Oxotetradecanoyl-CoA in the cytosol_0. Lauroyl-CoA:acetyl-CoA C-acyltransferase (EC 2.3.1.16), encoded by kb|g.684.peg.518 or kb|g.684.peg.1844 or kb|g.684.peg.370 or kb|g.684.peg.2780 or kb|g.684.peg.3598 or kb|g.684.peg.2924 or kb|g.684.peg.1481.
- NAD + (S)-3-Hydroxytetradecanoyl-CoA <-> NADH + H+ + 3-Oxotetradecanoyl-CoA in the cytosol_0. (S)-3-Hydroxytetradecanoyl-CoA:NAD+ oxidoreductase (EC 1.1.1.211, 1.1.1.35), encoded by () and (kb|g.684.peg.673 or kb|g.684.peg.964).
- Acetyl-CoA [cytosol_0] + Acyl-CoA [cytosol] -> CoA [cytosol_0] + 3-Oxoacyl-CoA [cytosol]. Reaction Added from: gene association: original name:Acyl-CoA:acetyl-CoA C-acyltransferase added from:Arthrobacter_aurescens_TC1_SEED_model (EC 2.3.1.16), no gene assigned.
- (S)-Hydroxyoctanoyl-CoA <-> H2O + (2E)-Octenoyl-CoA in the cytosol_0. (S)-Hydroxyoctanoyl-CoA hydro-lyase (EC 4.2.1.17, 4.2.1.74), encoded by kb|g.684.peg.2430 or kb|g.684.peg.964 or kb|g.684.peg.4055 or kb|g.684.peg.648 or kb|g.684.peg.2819.
- NAD + (S)-3-Hydroxyhexadecanoyl-CoA <-> NADH + H+ + 3-Oxopalmitoyl-CoA in the cytosol_0. (S)-3-Hydroxyhexadecanoyl-CoA:NAD+ oxidoreductase (EC 1.1.1.211, 1.1.1.35), encoded by () and (kb|g.684.peg.673 or kb|g.684.peg.964).
- Acetyl-CoA + Myristoyl-CoA <-> CoA + 3-Oxopalmitoyl-CoA in the cytosol_0. myristoyl-CoA:acetylCoA C-myristoyltransferase (EC 2.3.1.155, 2.3.1.16), encoded by kb|g.684.peg.518 or kb|g.684.peg.1844 or kb|g.684.peg.370 or kb|g.684.peg.2780 or kb|g.684.peg.3598 or kb|g.684.peg.2924 or kb|g.684.peg.1481.
- Acetyl-CoA + Octanoyl-CoA <-> CoA + 3-Oxodecanoyl-CoA in the cytosol_0. Octanoyl-CoA:acetyl-CoA C-acyltransferase (EC 2.3.1.16), encoded by kb|g.684.peg.518 or kb|g.684.peg.1844 or kb|g.684.peg.370 or kb|g.684.peg.2780 or kb|g.684.peg.3598 or kb|g.684.peg.2924 or kb|g.684.peg.1481.
- NAD + (S)-Hydroxydecanoyl-CoA <-> NADH + H+ + 3-Oxodecanoyl-CoA in the cytosol_0. (S)-Hydroxydecanoyl-CoA:NAD+ oxidoreductase (EC 1.1.1.211, 1.1.1.35), encoded by () and (kb|g.684.peg.673 or kb|g.684.peg.964).
- (S)-3-Hydroxytetradecanoyl-CoA <-> H2O + (2E)-Tetradecenoyl-CoA in the cytosol_0. (S)-3-Hydroxytetradecanoyl-CoA hydro-lyase (EC 4.2.1.17, 4.2.1.74), encoded by kb|g.684.peg.2430 or kb|g.684.peg.964 or kb|g.684.peg.4055 or kb|g.684.peg.648 or kb|g.684.peg.2819.
- Acetyl-CoA + Hexanoyl-CoA <-> CoA + 3-Oxooctanoyl-CoA in the cytosol_0. Hexanoyl-CoA:acetyl-CoA C-acyltransferase (EC 2.3.1.16), encoded by kb|g.684.peg.518 or kb|g.684.peg.1844 or kb|g.684.peg.370 or kb|g.684.peg.2780 or kb|g.684.peg.3598 or kb|g.684.peg.2924 or kb|g.684.peg.1481.
- NAD + (S)-Hydroxyoctanoyl-CoA <-> NADH + H+ + 3-Oxooctanoyl-CoA in the cytosol_0. (S)-Hydroxyoctanoyl-CoA:NAD+ oxidoreductase (EC 1.1.1.211, 1.1.1.35), encoded by () and (kb|g.684.peg.673 or kb|g.684.peg.964).
- (S)-Hydroxyhexanoyl-CoA <-> H2O + (2E)-Hexenoyl-CoA in the cytosol_0. (S)-Hydroxyhexanoyl-CoA hydro-lyase (EC 4.2.1.-, 4.2.1.17, 4.2.1.74), encoded by kb|g.684.peg.2430 or kb|g.684.peg.964 or kb|g.684.peg.4055 or kb|g.684.peg.648 or kb|g.684.peg.2819.
- NAD + (S)-3-Hydroxydodecanoyl-CoA <-> NADH + H+ + 3-Oxododecanoyl-CoA in the cytosol_0. (S)-3-Hydroxydodecanoyl-CoA:NAD+ oxidoreductase (EC 1.1.1.211, 1.1.1.35), encoded by () and (kb|g.684.peg.673 or kb|g.684.peg.964).
- Acetyl-CoA + Decanoyl-CoA <-> CoA + 3-Oxododecanoyl-CoA in the cytosol_0. Decanoyl-CoA:acetyl-CoA C-acyltransferase (EC 2.3.1.16), encoded by kb|g.684.peg.518 or kb|g.684.peg.1844 or kb|g.684.peg.370 or kb|g.684.peg.2780 or kb|g.684.peg.3598 or kb|g.684.peg.2924 or kb|g.684.peg.1481.
- (S)-3-Hydroxydodecanoyl-CoA <-> H2O + (2E)-Dodecenoyl-CoA in the cytosol_0. (S)-3-Hydroxydodecanoyl-CoA hydro-lyase (EC 4.2.1.17, 4.2.1.74), encoded by kb|g.684.peg.2430 or kb|g.684.peg.964 or kb|g.684.peg.4055 or kb|g.684.peg.648 or kb|g.684.peg.2819.
- (S)-Hydroxydecanoyl-CoA <-> H2O + (2E)-Decenoyl-CoA in the cytosol_0. (S)-Hydroxydecanoyl-CoA hydro-lyase (EC 4.2.1.17, 4.2.1.74), encoded by kb|g.684.peg.2430 or kb|g.684.peg.964 or kb|g.684.peg.4055 or kb|g.684.peg.648 or kb|g.684.peg.2819.